A KEGG organism pathway
Organism: Salmonella enterica subsp. enterica serovar Choleraesuis (Prokaryotes > Bacteria > Enterobacteria > Salmonella)
Projected from a reference pathway through KEGG orthologs, so not all of it need apply to this organism.

Reaction sequence 1
1) Acetyl-CoA <=> Acetyl phosphate. Acetyl-CoA + Orthophosphate <=> CoA + Acetyl phosphate (R00230, EC 2.3.1.8). Catalysed by phosphate acetyltransferase: pta (SCH_2339).
2) Acetyl phosphate <=> Acetate. ATP + Acetate <=> ADP + Acetyl phosphate (R00315, EC 2.7.2.1). Catalysed by acetate kinase: ackA (SCH_2338).

Further reactions
  Taurine => 5-L-Glutamyl-taurine. (5-L-Glutamyl)-peptide + Taurine <=> Peptide + 5-L-Glutamyl-taurine (R01687, EC 2.3.2.2). Catalysed by gamma-glutamyltranspeptidase / glutathione hydrolase: ggt (SCH_3480).

This pathway is Taurine and hypotaurine metabolism - Salmonella enterica subsp. enterica serovar Choleraesuis.
KEGG pathway sec00430
Class: Metabolism > Metabolism of other amino acids

Modules complete in this genome
  Phosphate acetyltransferase-acetate kinase pathway, acetyl-CoA => acetate (M00579)
